# Vancomycin resistance - Hymenobacter sp. BT18
KEGG pathway hrs01502
Organism: Hymenobacter sp. BT18 (Prokaryotes > Bacteria > Bacteroidota > Hymenobacter)
The steps and any description are KEGG's general ones. This genome's genes are matched to them by orthology.
Class: Human Diseases > Drug resistance: antimicrobial

Genes:
* HER32_03315: M15 family metallopeptidase [K08641; EC 3.4.13.22]
* HER32_17625: D-alanine--D-alanine ligase [K01921; EC 6.3.2.4]
* HER32_12720: bifunctional UDP-N-acetylmuramoyl-tripeptide:D-alanyl-D-alanine ligase/alanine racemase [K01798; EC 5.1.1.1, 6.3.2.10]
* HER32_12130: UDP-N-acetylmuramoyl-tripeptide--D-alanyl-D-alanine ligase [K01929; EC 6.3.2.10]
* HER32_17025: phospho-N-acetylmuramoyl-pentapeptide-transferase [K01000; EC 2.7.8.13]
* murG (HER32_17040): undecaprenyldiphospho-muramoylpentapeptide beta-N-acetylglucosaminyltransferase [K02563; EC 2.4.1.227]
